A KEGG organism pathway
Organism: Pseudoalteromonas piratica (Prokaryotes > Bacteria > other Gammaproteobacteria > Pseudoalteromonas)
Genes are placed on KEGG's reference pathway by orthology. The organism may not use every step.

[Reaction sequence 1]
Step 1: ADP => dADP. dADP + Thioredoxin disulfide + H2O <=> Thioredoxin + ADP (R02017, EC 1.17.4.1). Catalysed by ribonucleoside-diphosphate reductase alpha chain: OM33_10600; ribonucleoside-diphosphate reductase beta chain: OM33_10595.
Step 2: dADP <=> dATP. ATP + dADP <=> ADP + dATP (R01137, EC 2.7.4.6). Catalysed by nucleoside-diphosphate kinase: OM33_06400.
Step 3: New starting compound: GDP => dGDP. dGDP + Thioredoxin disulfide + H2O <=> GDP + Thioredoxin (R02019, EC 1.17.4.1). Catalysed by ribonucleoside-diphosphate reductase alpha chain: OM33_10600; ribonucleoside-diphosphate reductase beta chain: OM33_10595.
Step 4: dGDP <=> dGTP. ATP + dGDP <=> ADP + dGTP (R01857, EC 2.7.4.6). Catalysed by nucleoside-diphosphate kinase: OM33_06400.
Step 5: New starting compound: CDP => dCDP. dCDP + Thioredoxin disulfide + H2O <=> Thioredoxin + CDP (R02024, EC 1.17.4.1). Catalysed by ribonucleoside-diphosphate reductase alpha chain: OM33_10600; ribonucleoside-diphosphate reductase beta chain: OM33_10595.
Step 6: dCDP <=> dCTP. ATP + dCDP <=> ADP + dCTP (R02326, EC 2.7.4.6). Catalysed by nucleoside-diphosphate kinase: OM33_06400.
Step 7: New starting compound: UDP <=> dUDP. dUDP + Thioredoxin disulfide + H2O <=> Thioredoxin + UDP (R02018, EC 1.17.4.1). Catalysed by ribonucleoside-diphosphate reductase alpha chain: OM33_10600; ribonucleoside-diphosphate reductase beta chain: OM33_10595.
Step 8: dUDP <=> dUTP. ATP + dUDP <=> ADP + dUTP (R02331, EC 2.7.4.6). Catalysed by nucleoside-diphosphate kinase: OM33_06400.

[Reaction sequence 2]
Step 1: IMP => Xanthosine 5'-phosphate. IMP + NAD+ + H2O <=> Xanthosine 5'-phosphate + NADH + H+ (R01130, EC 1.1.1.205). Catalysed by IMP dehydrogenase: OM33_14695.
Step 2: Xanthosine 5'-phosphate => GMP. ATP + Xanthosine 5'-phosphate + Ammonia <=> AMP + Diphosphate + GMP (R01230, EC 6.3.5.2). Catalysed by GMP synthase (glutamine-hydrolysing): guaA (OM33_14690). Alternatively: ATP + Xanthosine 5'-phosphate + L-Glutamine + H2O <=> AMP + Diphosphate + GMP + L-Glutamate (R01231, EC 6.3.5.2). Catalysed by GMP synthase (glutamine-hydrolysing): guaA.
Step 3: GMP <=> GDP. ATP + GMP <=> ADP + GDP (R00332, EC 2.7.4.8). Catalysed by guanylate kinase: OM33_05535.
Step 4: GDP <=> GTP. ATP + GDP <=> ADP + GTP (R00330, EC 2.7.4.6). Catalysed by nucleoside-diphosphate kinase: OM33_06400.

[Reaction sequence 3]
Step 1: UMP <=> UDP. ATP + UMP <=> ADP + UDP (R00158, EC 2.7.4.22). Catalysed by uridylate kinase: OM33_12815.
Step 2: UDP <=> UTP. ATP + UDP <=> ADP + UTP (R00156, EC 2.7.4.6). Catalysed by nucleoside-diphosphate kinase: OM33_06400.
Step 3: UTP => CTP. ATP + UTP + Ammonia <=> ADP + Orthophosphate + CTP (R00571, EC 6.3.4.2). Catalysed by CTP synthase: pyrG (OM33_06940). Alternatively: ATP + UTP + L-Glutamine + H2O <=> ADP + Orthophosphate + CTP + L-Glutamate (R00573, EC 6.3.4.2). Catalysed by CTP synthase: pyrG.
Step 4: CTP <=> CDP. ATP + CDP <=> ADP + CTP (R00570, EC 2.7.4.6). Catalysed by nucleoside-diphosphate kinase: OM33_06400.

[Reaction sequence 4]
Step 1: IMP => N6-(1,2-Dicarboxyethyl)-AMP. GTP + IMP + L-Aspartate <=> GDP + Orthophosphate + N6-(1,2-Dicarboxyethyl)-AMP (R01135, EC 6.3.4.4). Catalysed by adenylosuccinate synthase: OM33_05490.
Step 2: N6-(1,2-Dicarboxyethyl)-AMP => AMP. N6-(1,2-Dicarboxyethyl)-AMP <=> Fumarate + AMP (R01083, EC 4.3.2.2). Catalysed by adenylosuccinate lyase: OM33_10340.
Step 3: AMP <=> ADP. ATP + AMP <=> 2 ADP (R00127, EC 2.7.4.3). Catalysed by adenylate kinase: OM33_12065.
Step 4: ADP <=> ATP. ATP + NDP <=> ADP + Nucleoside triphosphate (R00331, EC 2.7.4.6). Catalysed by nucleoside-diphosphate kinase: OM33_06400.

[Reaction sequence 5 (genes listed for only part of it)]
Step 1: UDP <=> dUDP. Reaction R02018 (OM33_10600, OM33_10595), as in step 7 of reaction sequence 1.
Step 2: dUDP <=> dUTP. Reaction R02331 (OM33_06400), as in step 8 of reaction sequence 1.
Step 3: dUTP => dUMP. Reaction R02100. No gene is listed for this step.
Step 4: dUMP => dTMP. dUMP + 5,10-Methylenetetrahydrofolate <=> Dihydrofolate + dTMP (R02101, EC 2.1.1.45). Catalysed by thymidylate synthase: OM33_06980.
Step 5: dTMP => dTDP. ATP + dTMP <=> ADP + dTDP (R02094, EC 2.7.4.9). Catalysed by dTMP kinase: OM33_11365.
Step 6: dTDP <=> dTTP. ATP + dTDP <=> ADP + dTTP (R02093, EC 2.7.4.6). Catalysed by nucleoside-diphosphate kinase: OM33_06400.

[Reaction sequence 6 (genes listed for only part of it)]
Step 1: AMP => IMP. Reaction R00181. No gene is listed for this step.
Step 2: IMP => Inosine. IMP + H2O <=> Inosine + Orthophosphate (R01126, EC 3.1.3.5, 3.1.3.-). Catalysed by 5'/3'-nucleotidase: OM33_06130; 5'-nucleotidase / UDP-sugar diphosphatase: OM33_02105, ushA (OM33_19275); GMP/IMP 5'-nucleotidase: OM33_04185.
Step 3: From the substrate of step 1: AMP => Adenosine. AMP + H2O <=> Adenosine + Orthophosphate (R00183, EC 3.1.3.5). Catalysed by 5'/3'-nucleotidase: OM33_06130; 5'-nucleotidase / UDP-sugar diphosphatase: OM33_02105, ushA.
Step 4: Adenosine => Inosine. Adenosine + H2O <=> Inosine + Ammonia (R01560, EC 3.5.4.4). Catalysed by adenosine deaminase: OM33_03495; purine-nucleoside/S-methyl-5'-thioadenosine phosphorylase / adenosine deaminase: OM33_07560.
Step 5: Inosine <=> Hypoxanthine. Inosine + Orthophosphate <=> Hypoxanthine + alpha-D-Ribose 1-phosphate (R01863, EC 2.4.2.1). Catalysed by purine-nucleoside phosphorylase: deoD (OM33_02805), deoD (OM33_15315); purine-nucleoside/S-methyl-5'-thioadenosine phosphorylase / adenosine deaminase: OM33_07560.
Step 6: Hypoxanthine => Xanthine. Reaction R01768 or R01769. No gene is listed for this step.
Step 7: Xanthine => Urate. Reaction R02103 or R02107. No gene is listed for this step.

[Reaction sequence 7 (genes listed for only part of it)]
Step 1: GMP => Guanosine. GMP + H2O <=> Guanosine + Orthophosphate (R01227, EC 3.1.3.5, 3.1.3.-). Catalysed by 5'/3'-nucleotidase: OM33_06130; 5'-nucleotidase / UDP-sugar diphosphatase: OM33_02105, ushA; GMP/IMP 5'-nucleotidase: OM33_04185.
Step 2: Guanosine <=> Guanine. Guanosine + Orthophosphate <=> Guanine + alpha-D-Ribose 1-phosphate (R02147, EC 2.4.2.1). Catalysed by purine-nucleoside phosphorylase: deoD; purine-nucleoside/S-methyl-5'-thioadenosine phosphorylase / adenosine deaminase: OM33_07560.
Step 3: Guanine => Xanthine. Reaction R01676. No gene is listed for this step.
Step 4: Xanthine => Urate. Reaction R02103 or R02107. No gene is listed for this step.

[Further reactions]
AMP => Adenine. AMP + H2O <=> Adenine + D-Ribose 5-phosphate (R00182, EC 3.2.2.4). Catalysed by pyrimidine/purine-5'-nucleotide nucleosidase: OM33_18490.
Adenine <=> AMP. AMP + Diphosphate <=> Adenine + 5-Phospho-alpha-D-ribose 1-diphosphate (R00190, EC 2.4.2.7). Catalysed by adenine phosphoribosyltransferase: OM33_12600.
dGTP => Deoxyguanosine. dGTP + H2O <=> Deoxyguanosine + Triphosphate (R01856, EC 3.1.5.1). Catalysed by dGTPase: OM33_11240.
dGMP => Deoxyguanosine. dGMP + H2O <=> Deoxyguanosine + Orthophosphate (R01968, EC 3.1.3.5). Catalysed by 5'/3'-nucleotidase: OM33_06130; 5'-nucleotidase / UDP-sugar diphosphatase: OM33_02105, ushA.
Deoxyguanosine <=> Guanine. Deoxyguanosine + Orthophosphate <=> Guanine + 2-Deoxy-D-ribose 1-phosphate (R01969, EC 2.4.2.1). Catalysed by purine-nucleoside phosphorylase: deoD.
dGMP <=> dGDP. ATP + dGMP <=> ADP + dGDP (R02090, EC 2.7.4.8). Catalysed by guanylate kinase: OM33_05535.
CMP => Cytosine. CMP + H2O <=> Cytosine + D-Ribose 5-phosphate (R00510, EC 3.2.2.10). Catalysed by pyrimidine/purine-5'-nucleotide nucleosidase: OM33_18490.
Uracil => UMP. UMP + Diphosphate <=> Uracil + 5-Phospho-alpha-D-ribose 1-diphosphate (R00966, EC 2.4.2.9). Catalysed by uracil phosphoribosyltransferase: upp (OM33_20015).
UMP => Uridine. UMP + H2O <=> Uridine + Orthophosphate (R00963, EC 3.1.3.5, 3.1.3.-). Catalysed by 5'/3'-nucleotidase: OM33_06130; pyrimidine 5'-nucleotidase: OM33_05545; 5'-nucleotidase / UDP-sugar diphosphatase: OM33_02105, ushA.
Uridine => UMP. ATP + Uridine <=> ADP + UMP (R00964, EC 2.7.1.48). Catalysed by uridine kinase: OM33_15305.
UMP => Uracil. UMP + H2O <=> Uracil + D-Ribose 5-phosphate (R12955, EC 3.2.2.10). Catalysed by pyrimidine/purine-5'-nucleotide nucleosidase: OM33_18490.
Uridine => UMP. GTP + Uridine <=> GDP + UMP (R00968, EC 2.7.1.48). Catalysed by uridine kinase: OM33_15305.
Uridine <=> Uracil. Uridine + Orthophosphate <=> Uracil + alpha-D-Ribose 1-phosphate (R01876, EC 2.4.2.3). Catalysed by uridine phosphorylase: OM33_18325.
CMP => Cytidine. CMP + H2O <=> Cytidine + Orthophosphate (R00511, EC 3.1.3.5, 3.1.3.-). Catalysed by 5'/3'-nucleotidase: OM33_06130; pyrimidine 5'-nucleotidase: OM33_05545; 5'-nucleotidase / UDP-sugar diphosphatase: OM33_02105, ushA.
Cytidine => CMP. ATP + Cytidine <=> ADP + CMP (R00513, EC 2.7.1.48). Catalysed by uridine kinase: OM33_15305.
CMP <=> CDP. ATP + CMP <=> ADP + CDP (R00512, EC 2.7.4.25). Catalysed by CMP/dCMP kinase: OM33_10630.
Cytidine => CMP. GTP + Cytidine <=> GDP + CMP (R00517, EC 2.7.1.48). Catalysed by uridine kinase: OM33_15305.
dUMP => dUDP. ATP + dUMP <=> ADP + dUDP (R02098, EC 2.7.4.9). Catalysed by dTMP kinase: OM33_11365.
dUMP => Deoxyuridine. dUMP + H2O <=> Deoxyuridine + Orthophosphate (R02102, EC 3.1.3.5, 3.1.3.-). Catalysed by 5'/3'-nucleotidase: OM33_06130; pyrimidine 5'-nucleotidase: OM33_05545; 5'-nucleotidase / UDP-sugar diphosphatase: OM33_02105, ushA.
Deoxyuridine => dUMP. ATP + Deoxyuridine <=> ADP + dUMP (R02099, EC 2.7.1.21). Catalysed by thymidine kinase: OM33_18230.
dCMP => Deoxycytidine. dCMP + H2O <=> Deoxycytidine + Orthophosphate (R01664, EC 3.1.3.5, 3.1.3.-). Catalysed by 5'/3'-nucleotidase: OM33_06130; pyrimidine 5'-nucleotidase: OM33_05545; 5'-nucleotidase / UDP-sugar diphosphatase: OM33_02105, ushA.
dCMP <=> dCDP. ATP + dCMP <=> ADP + dCDP (R01665, EC 2.7.4.25). Catalysed by CMP/dCMP kinase: OM33_10630.
dCTP => dUTP. dCTP + H2O <=> dUTP + Ammonia (R02325, EC 3.5.4.13). Catalysed by dCTP deaminase: OM33_09635.
dTMP => Thymidine. dTMP + H2O <=> Thymidine + Orthophosphate (R01569, EC 3.1.3.5, 3.1.3.-). Catalysed by 5'/3'-nucleotidase: OM33_06130; pyrimidine 5'-nucleotidase: OM33_05545; 5'-nucleotidase / UDP-sugar diphosphatase: OM33_02105, ushA.
Thymidine => dTMP. ATP + Thymidine <=> ADP + dTMP (R01567, EC 2.7.1.21). Catalysed by thymidine kinase: OM33_18230.
dTMP => Thymine. dTMP + H2O <=> Thymine + 2-Deoxy-D-ribose 1-phosphate (R12956, EC 3.2.2.10). Catalysed by pyrimidine/purine-5'-nucleotide nucleosidase: OM33_18490.
Thymidine <=> Thymine. Thymidine + Orthophosphate <=> Thymine + 2-Deoxy-D-ribose 1-phosphate (R01570, EC 2.4.2.4). Catalysed by thymidine phosphorylase: OM33_14180.
dTTP => dTMP. dTTP + H2O <=> dTMP + Diphosphate (R11323, EC 3.6.1.9, 3.6.1.-). Catalysed by nucleoside triphosphate diphosphatase: mazG (OM33_06935); nucleoside triphosphate pyrophosphatase: OM33_04785.
Inosine <=> IMP. ATP + Inosine <=> ADP + IMP (R01131, EC 2.7.1.73). Catalysed by inosine kinase: OM33_00995.
Adenosine <=> Adenine. Adenosine + Orthophosphate <=> Adenine + alpha-D-Ribose 1-phosphate (R01561, EC 2.4.2.1). Catalysed by purine-nucleoside phosphorylase: deoD; purine-nucleoside/S-methyl-5'-thioadenosine phosphorylase / adenosine deaminase: OM33_07560.
Xanthosine 5'-phosphate => Xanthosine. Xanthosine 5'-phosphate + H2O <=> Xanthosine + Orthophosphate (R02719, EC 3.1.3.5). Catalysed by 5'/3'-nucleotidase: OM33_06130; 5'-nucleotidase / UDP-sugar diphosphatase: OM33_02105, ushA.
Xanthosine <=> Xanthine. Xanthosine + Orthophosphate <=> Xanthine + alpha-D-Ribose 1-phosphate (R02297, EC 2.4.2.1). Catalysed by purine-nucleoside phosphorylase: deoD.
ATP => AMP. ATP + H2O <=> AMP + Diphosphate (R00087, EC 3.6.1.9). Catalysed by nucleoside triphosphate diphosphatase: mazG.
GTP => GMP. GTP + H2O <=> GMP + Diphosphate (R00426, EC 3.6.1.9). Catalysed by nucleoside triphosphate diphosphatase: mazG.
UTP => UMP. UTP + H2O <=> UMP + Diphosphate (R00662, EC 3.6.1.9, 3.6.1.-). Catalysed by nucleoside triphosphate diphosphatase: mazG; nucleoside triphosphate pyrophosphatase: OM33_04785; UTP pyrophosphatase: OM33_08850.
CTP => CMP. CTP + H2O <=> CMP + Diphosphate (R00515, EC 3.6.1.9, 3.6.1.-). Catalysed by nucleoside triphosphate diphosphatase: mazG; nucleoside triphosphate pyrophosphatase: OM33_04785.
Guanosine <=> GMP. ATP + Guanosine <=> ADP + GMP (R01228, EC 2.7.1.73). Catalysed by inosine kinase: OM33_00995.
XTP => Xanthosine 5'-phosphate. XTP + H2O <=> Xanthosine 5'-phosphate + Diphosphate (R02720, EC 3.6.1.66). Catalysed by XTP/dITP diphosphohydrolase: OM33_13790.
dIDP <=> dITP. ATP + dIDP <=> ADP + dITP (R03530, EC 2.7.4.6). Catalysed by nucleoside-diphosphate kinase: OM33_06400.
dITP => 2'-Deoxyinosine 5'-phosphate. dITP + H2O <=> 2'-Deoxyinosine 5'-phosphate + Diphosphate (R03531, EC 3.6.1.66). Catalysed by XTP/dITP diphosphohydrolase: OM33_13790.
2'-Deoxyinosine 5'-phosphate => Deoxyinosine. 2'-Deoxyinosine 5'-phosphate + H2O <=> Deoxyinosine + Orthophosphate (R12958, EC 3.1.3.5). Catalysed by 5'/3'-nucleotidase: OM33_06130; 5'-nucleotidase / UDP-sugar diphosphatase: OM33_02105, ushA.
Deoxyinosine <=> Hypoxanthine. Deoxyinosine + Orthophosphate <=> Hypoxanthine + 2-Deoxy-D-ribose 1-phosphate (R02748, EC 2.4.2.1). Catalysed by purine-nucleoside phosphorylase: deoD.
XTP => XDP. XTP + H2O <=> XDP + Orthophosphate (R12589, EC 3.6.1.73). Catalysed by inosine/xanthosine triphosphatase: OM33_05540.
ITP => IDP. ITP + H2O <=> IDP + Orthophosphate (R00719, EC 3.6.1.73). Catalysed by inosine/xanthosine triphosphatase: OM33_05540.
IDP <=> ITP. ATP + IDP <=> ADP + ITP (R00722, EC 2.7.4.6). Catalysed by nucleoside-diphosphate kinase: OM33_06400.
dAMP <=> dADP. ATP + dAMP <=> ADP + dADP (R01547, EC 2.7.4.3). Catalysed by adenylate kinase: OM33_12065.
dAMP => Deoxyadenosine. dAMP + H2O <=> Deoxyadenosine + Orthophosphate (R02088, EC 3.1.3.5). Catalysed by 5'/3'-nucleotidase: OM33_06130; 5'-nucleotidase / UDP-sugar diphosphatase: OM33_02105, ushA.
Deoxyadenosine => Deoxyinosine. Deoxyadenosine + H2O <=> Deoxyinosine + Ammonia (R02556, EC 3.5.4.4). Catalysed by adenosine deaminase: OM33_03495.
Deoxyadenosine <=> Adenine. Deoxyadenosine + Orthophosphate <=> Adenine + 2-Deoxy-D-ribose 1-phosphate (R02557, EC 2.4.2.1). Catalysed by purine-nucleoside phosphorylase: deoD.

Name of this pathway: Nucleotide metabolism - Pseudoalteromonas piratica
KEGG pathway pseo01232
Class: Pathway map

[Modules complete in this genome]
Adenine ribonucleotide biosynthesis, IMP => ADP,ATP (M00049)
Guanine ribonucleotide biosynthesis, IMP => GDP,GTP (M00050)
Pyrimidine ribonucleotide biosynthesis, UMP => UDP/UTP,CDP/CTP (M00052)
Deoxyribonucleotide biosynthesis, ADP/GDP/CDP/UDP => dATP/dGTP/dCTP/dUTP (M00053)
